Amino acid metabolism: Valine, Leucine and Isoleucine biosynthesis in an organism or community that the file does not name
Subsystem of SRR9222096.asm1 (Gibbons-Lab/2021_microbiome_course_data), a genome-scale metabolic model of an organism or community that the file does not name. It holds 3 reactions and 3 genes.
The model file names no subsystems; reactions are grouped by the subsystem or pathway that their identifiers have in BiGG, VMH, KEGG or MetaCyc, so a group may be only a fragment of its pathway.

reaction | equation | compartment | EC | gene rule | PMID
Acetolactate synthase (step 2) | 2-(alpha-Hydroxyethyl)thiamine diphosphate + Pyruvate -> (S)-2-Acetolactate + Thiamine diphosphate | cytosol | - | k141_177_64 or k141_363_87 | -
Ketol-acid reductoisomerase | (S)-2-Aceto-2-hydroxybutanoate -> (R)-3-Hydroxy-3-methyl-2-oxopentanoate | cytosol | - | k141_363_84 | -
Ketol-acid reductoisomerase, (R)-2,3-Dihydroxy-3-methylpentanoate forming | (R)-3-Hydroxy-3-methyl-2-oxopentanoate + H+ + NADPH -> (R)-2,3-Dihydroxy-3-methylpentanoate + NADP+ | cytosol | - | k141_363_84 | -